Path2Models BMID000000141118: Reactions with no subsystem (part 2 of 6)
Organism: Rhodoferax ferrireducens (strain DSM 15236 / ATCC BAA-621 / T118)
773 reactions and 644 genes.

123. MNXR63898_i, EC 1.12.99.6
   2 H(+) + H2 + a menaquinone <-> 2 H(+) + a menaquinol  (intracellular)
   Genes: MetaCyc_GHU9_3332_MONOMER or MetaCyc_GHU9_3913_MONOMER or MetaCyc_GHU9_4146_MONOMER or MetaCyc_GHU9_4147_MONOMER or MetaCyc_GHU9_4148_MONOMER or MetaCyc_GHU9_4145_MONOMER

124. MNXR62553_i, EC 1.7.5.2
   H2O + dinitrogen oxide + a menaquinone <-> 2 nitric oxide + a menaquinol  (intracellular)
   Genes: MetaCyc_GHU9_1905_MONOMER

125. MNXR63934_i, EC 1.3.5.3
   protoporphyrinogen(2-) + 3 a menaquinone <-> 3 a menaquinol + Protoporphyrin  (intracellular)

126. MNXR52452_i, EC 1.1.5.4
   a menaquinol + oxaloacetate <-> a menaquinone + (S)-malate  (intracellular)

127. MNXR52426_i, EC 1.7.5.1
   2 H(+) + nitrite + H2O + a menaquinone <-> 2 H(+) + nitrate + a menaquinol  (intracellular)
   Genes: MetaCyc_GHU9_2825_MONOMER or MetaCyc_GHU9_2828_MONOMER

128. MNXR62049_i, EC 1.9.6.1
   nitrite + ferricytochrome <-> nitrate + ferrocytochrome  (intracellular)
   Genes: MetaCyc_GHU9_2825_MONOMER or MetaCyc_GHU9_2828_MONOMER

129. MNXR63940_i, EC 1.7.99.4
   nitrite + H2O + L-glutamine residue <-> an ubiquinol + nitrate  (intracellular)
   Genes: MetaCyc_GHU9_2825_MONOMER or MetaCyc_GHU9_2828_MONOMER or MetaCyc_GHU9_2826_MONOMER

130. MNXR63900_i, EC 1.1.5.3
   L-glutamine residue + sn-glycerol 3-phosphate(2-) <-> an ubiquinol + glycerone phosphate  (intracellular)
   Genes: MetaCyc_GHU9_3718_MONOMER

131. MNXR63906_i, EC 1.10.3.-
   4 H(+) + 2 H2O + 2 L-glutamine residue <-> 4 H(+) + 2 an ubiquinol + dioxygen  (intracellular)
   Genes: MetaCyc_GHU9_2387_MONOMER or MetaCyc_GHU9_2388_MONOMER

132. MNXR62587_i, EC 1.10.3.10, 1.10.3.11
   5 H(+) + 2 H2O + 2 L-glutamine residue <-> 5 H(+) + 2 an ubiquinol + dioxygen  (intracellular)
   Genes: MetaCyc_GHU9_2387_MONOMER or MetaCyc_GHU9_2388_MONOMER

133. MNXR63948_i, EC 1.3.5.2, 1.3.99.11
   (S)-dihydroorotate + L-glutamine residue <-> an ubiquinol + orotate  (intracellular)
   Genes: MetaCyc_GHU9_2227_MONOMER

134. MNXR61470_i, EC 1.5.5.1
   a reduced electron-transfer flavoprotein + L-glutamine residue <-> an ubiquinol + an oxidized electron-transfer flavoprotein  (intracellular)
   Genes: MetaCyc_GHU9_2293_MONOMER or MetaCyc_GHU9_3055_MONOMER or MetaCyc_GHU9_4220_MONOMER

135. MNXR64189_i, EC 1.3.5.1
   succinate(2-) + L-glutamine residue <-> an ubiquinol + fumarate(2-)  (intracellular)
   Genes: MetaCyc_GHU9_1819_MONOMER or MetaCyc_GHU9_1820_MONOMER or MetaCyc_GHU9_1817_MONOMER

136. MNXR22505_i, EC 4.3.2.1
   L-canavanine + fumarate(2-) <-> canavaninosuccinate  (intracellular)
   Genes: MetaCyc_GHU9_1729_MONOMER

137. MNXR20784_i, EC 6.3.4.5
   H(+) + canavaninosuccinate + diphosphate(3-) + AMP <-> O-ureidohomoserine + ATP + L-aspartate(1-)  (intracellular)
   Genes: MetaCyc_GHU9_2721_MONOMER

138. N-Acyl-L-aspartate amidohydrolase, EC 3.5.1.15
   H2O + N-acyl-L-aspartic acid <-> L-aspartate(1-) + fatty acid anion  (intracellular)
   Genes: MetaCyc_GHU9_1533_MONOMER

139. MNXR63220_i, EC 1.2.1.3
   H2O + fatty aldehyde + NAD(+) <-> H(+) + NADH(2-) + fatty acid anion  (intracellular)
   Genes: MetaCyc_GHU9_357_MONOMER

140. Carboxylic-ester hydrolase, EC 3.1.1.1
   H(+) + fatty acid anion + a primary alcohol <-> carboxylic ester + H2O  (intracellular)
   Genes: MetaCyc_GHU9_2566_MONOMER or MetaCyc_GHU9_122_MONOMER or MetaCyc_GHU9_1692_MONOMER

141. Monocarboxylic acid amide amidohydrolase, EC 3.5.1.4
   H2O + monocarboxylic acid amide <-> H(+) + NH4(+) + fatty acid anion  (intracellular)
   Genes: MetaCyc_GHU9_992_MONOMER or MetaCyc_GHU9_2008_MONOMER

142. aldehyde:ferredoxin oxidoreductase, EC 1.2.7.5
   3 H(+) + 2 reduced ferredoxin + fatty acid anion <-> 2 oxidized ferredoxin + H2O + aldehyde  (intracellular)
   Genes: MetaCyc_GHU9_2886_MONOMER

143. aldehyde:NADP+ oxidoreductase, EC 1.2.1.4, 1.2.1.5
   H2O + aldehyde + NADP(+) <-> 2 H(+) + NADPH + fatty acid anion  (intracellular)
   Genes: MetaCyc_GHU9_48_MONOMER or MetaCyc_GHU9_218_MONOMER or MetaCyc_GHU9_454_MONOMER or MetaCyc_GHU9_883_MONOMER or MetaCyc_GHU9_1028_MONOMER or MetaCyc_GHU9_2902_MONOMER or MetaCyc_GHU9_3268_MONOMER

144. Acyl phosphate phosphohydrolase, EC 3.6.1.7
   H(+) + fatty acid anion + phosphate <-> acyl monophosphate + H2O  (intracellular)
   Genes: MetaCyc_GHU9_1460_MONOMER

145. 1,2-Diacyl-sn-glycerol acylhydrolase, EC 3.1.1.-, 3.1.1.3
   H2O + 1,2-diacyl-sn-glycerol <-> H(+) + 2-acylglycerol + fatty acid anion  (intracellular)

146. MNXR63184_i
   2-acylglycerol <-> a monoacylglycerol  (intracellular)

147. N-Acyl-D-amino acid amidohydrolase, EC 3.5.1.81
   H2O + a N-acyl-D-amino acid <-> fatty acid anion + a D-amino acid  (intracellular)
   Genes: MetaCyc_GHU9_930_MONOMER or MetaCyc_GHU9_981_MONOMER

148. D-amino-acid:(acceptor) oxidoreductase (deaminating), EC 1.4.99.1
   H2O + a D-amino acid + an oxidized electron acceptor <-> H(+) + NH4(+) + AH2 + a 2-oxocarboxylate  (intracellular)
   Genes: MetaCyc_GHU9_2007_MONOMER

149. MNXR63289_i
   H(+) + 2-acetyllactate + an oxidized electron acceptor <-> CO(2) + butane-2,3-dione + AH2  (intracellular)

150. NADPH:acceptor oxidoreductase, EC 1.6.99.1, 1.6.99.6
   H(+) + NADPH + an oxidized electron acceptor <-> AH2 + NADP(+)  (intracellular)
   Genes: MetaCyc_GHU9_1393_MONOMER or MetaCyc_GHU9_2460_MONOMER

151. MNXR63676_i
   AH2 + benzoylsuccinyl-CoA <-> 2-carboxymethyl-3-hydroxyphenylpropionyl-CoA + an oxidized electron acceptor  (intracellular)
   Genes: MetaCyc_GHU9_2412_MONOMER or MetaCyc_GHU9_2624_MONOMER or MetaCyc_GHU9_2787_MONOMER

152. MNXR58323_i, EC 1.14.19.-, 1.14.19.6
   2 H2O + linoleate + an oxidized electron acceptor <-> AH2 + oleate + dioxygen  (intracellular)
   Genes: MetaCyc_GHU9_3222_MONOMER

153. MNXR62055_i, EC 1.14.-.-
   H2O + 3-demethylubiquinol-8 + an oxidized electron acceptor <-> 5-methoxy-2-methyl-3-octaprenylhydroquinone + AH2 + dioxygen  (intracellular)

154. ammonia monooxygenase, EC 1.14.99.39
   H2O + hydroxylamine + an oxidized electron acceptor <-> NH4(+) + AH2 + dioxygen  (intracellular)

155. Cystathionine L-homocysteine-lyase (deaminating), EC 4.4.1.8
   H2O + cystathionine <-> homocysteine zwitterion + NH4(+) + pyruvate  (intracellular)
   Genes: Rfer_2294

156. MNXR20390_i, EC 2.1.2.10
   a [glycine-cleavage complex H protein] N6-aminomethyldihydrolipoyl-L-lysine + (6S)-5,6,7,8-tetrahydrofolate <-> a [glycine-cleavage complex H protein] N6-dihydrolipoyl-L-lysine + NH4(+) + (6R)-5,10-methylenetetrahydrofolate  (intracellular)
   Genes: MetaCyc_GHU9_2277_MONOMER or MetaCyc_GHU9_3058_MONOMER

157. MNXR23378_i, EC 1.8.1.4
   H(+) + NADH(2-) + a [glycine-cleavage complex H protein] N6-lipoyl-L-lysine <-> a [glycine-cleavage complex H protein] N6-dihydrolipoyl-L-lysine + NAD(+)  (intracellular)
   Genes: MetaCyc_GHU9_2236_MONOMER

158. MNXR23952_i, EC 1.3.1.9
   H(+) + NADH(2-) + a trans dodec-2-enoyl-[acp] <-> a dodecanoyl-[acp] + NAD(+)  (intracellular)

159. MNXR23876_i, EC 1.3.1.39
   H(+) + NADPH + a trans dodec-2-enoyl-[acp] <-> NADP(+) + a dodecanoyl-[acp]  (intracellular)

160. MNXR37884_i, EC 2.3.1.41
   CO(2) + a 3-oxo-myristoyl-[acp] + holo-[acyl-carrier protein] <-> a dodecanoyl-[acp] + a malonyl-[acp]  (intracellular)
   Genes: MetaCyc_GHU9_1749_MONOMER or MetaCyc_GHU9_2419_MONOMER or MetaCyc_GHU9_2803_MONOMER or MetaCyc_GHU9_3179_MONOMER or MetaCyc_GHU9_3891_MONOMER or MetaCyc_GHU9_4031_MONOMER or MetaCyc_GHU9_4041_MONOMER

161. MNXR64033_i, EC 2.3.1.41
   a cis-delta7-C26:1-[acp] + a malonyl-[acp] <-> a cis-delta9-3-oxo-C28:1-[acp] + CO(2) + holo-[acyl-carrier protein]  (intracellular)
   Genes: MetaCyc_GHU9_1749_MONOMER or MetaCyc_GHU9_2803_MONOMER or MetaCyc_GHU9_3179_MONOMER or MetaCyc_GHU9_4031_MONOMER or MetaCyc_GHU9_4041_MONOMER

162. MNXR64035_i, EC 1.1.1.100
   H(+) + a cis-delta9-3-oxo-C28:1-[acp] + NADPH <-> a cis-delta9-3-hydroxyC28:1-[acp] + NADP(+)  (intracellular)
   Genes: MetaCyc_GHU9_1751_MONOMER or MetaCyc_GHU9_4104_MONOMER

163. MNXR64079_i, EC 1.1.1.100
   H(+) + a cis,cis-delta17,29-3-oxo-C48:2-[acp] + NADPH <-> a cis,cis-delta17,29-3-hydroxyC48:2-[acp] + NADP(+)  (intracellular)
   Genes: MetaCyc_GHU9_1751_MONOMER or MetaCyc_GHU9_4104_MONOMER or MetaCyc_GHU9_2589_MONOMER or MetaCyc_GHU9_3629_MONOMER or MetaCyc_GHU9_4051_MONOMER

164. MNXR21506_i, EC 1.1.1.100
   H(+) + a 3-oxo-glutaryl-[acp] methyl ester + NADPH <-> a 3R-hydroxyglutaryl-[acp] methyl ester + NADP(+)  (intracellular)
   Genes: MetaCyc_GHU9_1751_MONOMER or MetaCyc_GHU9_4104_MONOMER

165. MNXR23888_i, EC 1.1.1.100
   H(+) + a 3-oxo-petroslinoyl-[acp] + NADPH <-> a (R)-3-hydroxypetroselinoyl-[acp] + NADP(+)  (intracellular)
   Genes: MetaCyc_GHU9_1751_MONOMER or MetaCyc_GHU9_4104_MONOMER

166. MNXR23889_i, EC 4.2.1.-
   a petrosel-2-enoyl-[acp] + H2O <-> a (R)-3-hydroxypetroselinoyl-[acp]  (intracellular)

167. squalene synthase, EC 2.5.1.21
   H(+) + 2 Farnesyl diphosphate + NADPH <-> 2 diphosphate(3-) + squalene + NADP(+)  (intracellular)
   Genes: MetaCyc_GHU9_1560_MONOMER or MetaCyc_GHU9_1561_MONOMER

168. MNXR64039_i, EC 1.1.1.100
   H(+) + a cis-delta13-3-oxo-C32:1-[acp] + NADPH <-> a cis-delta13-3-hydroxyC32:1-[acp] + NADP(+)  (intracellular)
   Genes: MetaCyc_GHU9_1751_MONOMER or MetaCyc_GHU9_4104_MONOMER

169. RXN-14023
   glycolaldehyde + H(+) + NADPH <-> ethylene glycol + NADP(+)  (intracellular)
   Genes: MetaCyc_GHU9_48_MONOMER or MetaCyc_GHU9_218_MONOMER or MetaCyc_GHU9_454_MONOMER or MetaCyc_GHU9_883_MONOMER or MetaCyc_GHU9_1028_MONOMER or MetaCyc_GHU9_2902_MONOMER or MetaCyc_GHU9_3268_MONOMER

170. MNXR64051_i, EC 1.1.1.100
   H(+) + a cis-delta15-3-oxo-C34:1-[acp] + NADPH <-> a cis-delta15-3-hydroxyC34:1-[acp] + NADP(+)  (intracellular)
   Genes: MetaCyc_GHU9_1751_MONOMER or MetaCyc_GHU9_4104_MONOMER

171. MNXR64059_i, EC 1.1.1.100
   H(+) + a cis,cis-delta19,37-3-oxo-C56:2-[acp] + NADPH <-> a cis,cis-delta19,37-3-hydroxy-C56:2-[acp] + NADP(+)  (intracellular)
   Genes: MetaCyc_GHU9_1751_MONOMER or MetaCyc_GHU9_4104_MONOMER or MetaCyc_GHU9_2589_MONOMER or MetaCyc_GHU9_3629_MONOMER or MetaCyc_GHU9_4051_MONOMER

172. MNXR23866_i, EC 1.3.1.39
   H(+) + NADPH + a trans hex-2-enoyl-[acp] <-> NADP(+) + a hexanoyl-[acp]  (intracellular)

173. MNXR23949_i, EC 1.3.1.9
   H(+) + NADH(2-) + a trans hex-2-enoyl-[acp] <-> a hexanoyl-[acp] + NAD(+)  (intracellular)

174. MNXR63793_i, EC 2.3.1.41
   H(+) + a hexanoyl-[acp] + malonyl-CoA <-> CoA + CO(2) + a 3-oxo-octanoyl-[acp]  (intracellular)
   Genes: MetaCyc_GHU9_4034_MONOMER or MetaCyc_GHU9_4056_MONOMER or MetaCyc_GHU9_4058_MONOMER or MetaCyc_GHU9_1749_MONOMER or MetaCyc_GHU9_2419_MONOMER or MetaCyc_GHU9_2803_MONOMER or MetaCyc_GHU9_3179_MONOMER or MetaCyc_GHU9_3891_MONOMER or MetaCyc_GHU9_4031_MONOMER or MetaCyc_GHU9_4041_MONOMER

175. MNXR23868_i, EC 1.1.1.100
   H(+) + NADPH + a 3-oxo-octanoyl-[acp] <-> a (R)-3-hydroxyoctanoyl-[acp] + NADP(+)  (intracellular)
   Genes: MetaCyc_GHU9_1751_MONOMER or MetaCyc_GHU9_4104_MONOMER

176. MNXR20007_i, EC 4.2.1.59
   H2O + a trans oct-2-enoyl-[acp] <-> a (R)-3-hydroxyoctanoyl-[acp]  (intracellular)

177. MNXR62516_i, EC 1.2.1.-
   H(+) + H(+) + apo-4'-lycopenoate + NADPH <-> apo-4'-lycopenal + H2O + NADP(+)  (intracellular)
   Genes: MetaCyc_GHU9_48_MONOMER or MetaCyc_GHU9_218_MONOMER or MetaCyc_GHU9_454_MONOMER or MetaCyc_GHU9_883_MONOMER or MetaCyc_GHU9_1028_MONOMER or MetaCyc_GHU9_2902_MONOMER or MetaCyc_GHU9_3268_MONOMER

178. MNXR64065_i, EC 1.1.1.100
   H(+) + a cis,cis-delta15,27-3-oxo-C46:2-[acp] + NADPH <-> a cis,cis-delta15,27-3-hydroxyC46:2-[acp] + NADP(+)  (intracellular)
   Genes: MetaCyc_GHU9_1751_MONOMER or MetaCyc_GHU9_4104_MONOMER or MetaCyc_GHU9_2589_MONOMER or MetaCyc_GHU9_3629_MONOMER or MetaCyc_GHU9_4051_MONOMER

179. MNXR64073_i, EC 1.1.1.100
   H(+) + a cis,cis-delta9,27-3-oxo-C46:2-[acp] + NADPH <-> a cis,cis-delta9,27-3-hydroxyC46:2-[acp] + NADP(+)  (intracellular)
   Genes: MetaCyc_GHU9_1751_MONOMER or MetaCyc_GHU9_4104_MONOMER or MetaCyc_GHU9_2589_MONOMER or MetaCyc_GHU9_3629_MONOMER or MetaCyc_GHU9_4051_MONOMER

180. MNXR23872_i, EC 1.3.1.39
   H(+) + NADPH + a trans-Δ2-decenoyl-[acp] <-> NADP(+) + a decanoyl-[acp]  (intracellular)

181. NADPH:quinone oxidoreductase, EC 1.6.5.10, 1.6.5.2
   H(+) + a quinone + NADPH <-> a quinol + NADP(+)  (intracellular)
   Genes: MetaCyc_GHU9_1393_MONOMER or MetaCyc_GHU9_2460_MONOMER

182. MNXR64052_i, EC 1.1.1.100
   H(+) + a cis-delta7-3-oxo-C26:1-[acp] + NADPH <-> a cis-delta7-3-hydroxyC26:1-[acp] + NADP(+)  (intracellular)
   Genes: MetaCyc_GHU9_1751_MONOMER or MetaCyc_GHU9_4104_MONOMER

183. MNXR62581_i, EC 1.6.5.2
   H(+) + plastoquinone-9 + NADPH <-> plastoquinol-9 + NADP(+)  (intracellular)

184. MNXR26753_i, EC 1.10.3.9
   2 plastoquinol-9 + dioxygen <-> 2 plastoquinone-9 + 2 H2O + 4 hnu  (intracellular)
   Genes: MetaCyc_GHU9_1504_MONOMER or MetaCyc_GHU9_1513_MONOMER

185. Plastoquinol:oxidized-plastocyanin oxidoreductase, EC 1.10.9.1, 1.10.99.1
   2 H(+) + plastoquinol-9 + 2 an oxidized plastocyanin <-> 4 H(+) + plastoquinone-9 + 2 a reduced plastocyanin  (intracellular)

186. plastocyanin:ferredoxin oxidoreductase (light-dependent), EC 1.97.1.12
   reduced ferredoxin + an oxidized plastocyanin <-> oxidized ferredoxin + hnu + a reduced plastocyanin  (intracellular)

187. 3-(indol-3-yl)pyruvate:ferredoxin oxidoreductase (decarboxylating,CoA-indole-acetylating), EC 1.2.7.8
   CO(2) + reduced ferredoxin + indol-3-ylacetyl-CoA(4-) <-> CoA + oxidized ferredoxin + 3-(indol-3-yl)pyruvate  (intracellular)
   Genes: MetaCyc_GHU9_3926_MONOMER

188. MNXR61480_i, EC 1.2.7.3
   CO(2) + 2 reduced ferredoxin + succinyl-CoA <-> CoA + 2 oxidized ferredoxin + 2-oxoglutarate  (intracellular)
   Genes: MetaCyc_GHU9_2831_MONOMER

189. MNXR19607_i, EC 1.2.4.2
   2 H(+) + a [2-oxoglutarate dehydrogenase E2 protein] N6-lipoyl-L-lysine + 2-oxoglutarate <-> a [2-oxoglutarate dehydrogenase E2 protein] N6-S-succinyldihydrolipoyl-L-lysine + CO(2)  (intracellular)
   Genes: MetaCyc_GHU9_2345_MONOMER

190. MNXR63852_i, EC 2.3.1.61
   H(+) + a [2-oxoglutarate dehydrogenase E2 protein] N6-dihydrolipoyl-L-lysine + succinyl-CoA <-> CoA + a [2-oxoglutarate dehydrogenase E2 protein] N6-S-succinyldihydrolipoyl-L-lysine  (intracellular)
   Genes: MetaCyc_GHU9_2235_MONOMER or MetaCyc_GHU9_2344_MONOMER

191. MNXR61836_i, EC 2.3.1.37
   H(+) + glycine + succinyl-CoA <-> CoA + CO(2) + 5-aminolevulinate  (intracellular)

192. MNXR62641_i, EC 2.5.1.3
   2 H(+) + 2-Methyl-4-amino-5-hydroxymethylpyrimidine diphosphate + (R,Z)- 2-(2-carboxy-4-methylthiazol-5(2H)-ylidene)ethyl phosphate <-> diphosphate(3-) + CO(2) + thiamine(1+) monophosphate(2-)  (intracellular)
   Genes: MetaCyc_GHU9_2495_MONOMER or MetaCyc_GHU9_2499_MONOMER

193. MNXR22038_i
   H(+) + a reduced hydrogenase 3 + CO(2) <-> an oxidized hydrogenase 3 + formate  (intracellular)
   Genes: MetaCyc_GHU9_3298_MONOMER or MetaCyc_GHU9_3311_MONOMER

194. MNXR62576_i
   2 H(+) + a reduced hydrogenase 3 <-> an oxidized hydrogenase 3 + H2  (intracellular)
   Genes: MetaCyc_GHU9_3332_MONOMER or MetaCyc_GHU9_4146_MONOMER or MetaCyc_GHU9_4147_MONOMER

195. MNXR37353_i, EC 4.1.2.44
   H(+) + H2O + 2,3-dihydroxy-2,3-dihydrobenzoyl-CoA(4-) <-> formate + 3,4-dehydroadipyl-CoA semialdehyde  (intracellular)
   Genes: MetaCyc_GHU9_221_MONOMER

196. glycinamide ribonucleotide transformylase, EC 2.1.2.-
   H(+) + N(2)-formyl-N(1)-(5-phospho-D-ribosyl)glycinamide(2-) + ADP + phosphate <-> ATP + formate + N(1)-(5-phospho-D-ribosyl)glycinamide(1-)  (intracellular)
   Genes: MetaCyc_GHU9_3602_MONOMER

197. MNXR63855_i, EC 2.8.3.16
   formate + oxalyl-CoA(5-) <-> oxalate(2-) + formyl-CoA  (intracellular)
   Genes: MetaCyc_GHU9_2778_MONOMER

198. MNXR62057_i, EC 4.1.1.8
   H(+) + oxalyl-CoA(5-) <-> CO(2) + formyl-CoA  (intracellular)
   Genes: MetaCyc_GHU9_3364_MONOMER

199. (S)-3-methyl-2-oxopentanoate:NAD+ 2-oxidoreductase (CoA-methylbutanoylating), EC 1.2.1.-, 1.2.1.25
   CoA + (S)-3-methyl-2-oxovalerate + NAD(+) <-> NADH(2-) + CO(2) + 2-methylbutanoyl-CoA  (intracellular)
   Genes: MetaCyc_GHU9_2343_MONOMER

200. MNXR37192_i, EC 2.3.1.168
   2-methylbutanoyl-CoA + an [apo BCAA dehydrogenase E2 protein] N6-dihydrolipoyl-L-lysine <-> [lipoamide acyltransferase] N6-S-[2-methylbutanoyl]dihydrolipoyl-L-lysine + CoA  (intracellular)

201. MNXR20554_i, EC 1.2.4.4
   (S)-3-methyl-2-oxovalerate + an [apo BCAA dehydrogenase E2 protein] N6-lipoyl-L-lysine <-> [lipoamide acyltransferase] N6-S-[2-methylbutanoyl]dihydrolipoyl-L-lysine + CO(2)  (intracellular)
   Genes: MetaCyc_GHU9_387_MONOMER or MetaCyc_GHU9_3597_MONOMER

202. MNXR7076_i, EC 4.1.1.68
   H(+) + (3E)-5-oxopent-3-ene-1,2,5-tricarboxylate <-> CO(2) + 2-oxohept-3-enedioate  (intracellular)
   Genes: MetaCyc_GHU9_3173_MONOMER

203. MNXR3068_i, EC 1.1.1.286, 1.1.1.41
   D-threo-isocitrate(3-) + NAD(+) <-> NADH(2-) + CO(2) + 2-oxoglutarate  (intracellular)
   Genes: MetaCyc_GHU9_2406_MONOMER or MetaCyc_GHU9_2437_MONOMER or MetaCyc_GHU9_2794_MONOMER

204. L-Lysine:2-oxoglutarate 6-aminotransferase, EC 2.6.1.36
   2-oxoglutarate + L-lysinium(1+) <-> allysine zwitterion + L-glutamate  (intracellular)

205. dTDP-4-amino-4,6-dideoxy-D-galactose:2-oxoglutarate aminotransferase, EC 2.6.1.-, 2.6.1.59
   dTDP-4-amino-4,6-dideoxy-D-galactose + 2-oxoglutarate <-> dTDP-4-dehydro-6-deoxy-alpha-D-glucose + L-glutamate  (intracellular)

206. MNXR61606_i, EC 2.6.1.57
   2-oxoglutarate + aromatic amino acid <-> L-glutamate + an aromatic oxo-acid  (intracellular)
   Genes: MetaCyc_GHU9_2195_MONOMER

207. MNXR62712_i, EC 2.6.1.-
   H(+) + 2-oxoglutarate + an aminated amine donor <-> L-glutamate + a deaminated amine donor  (intracellular)

208. MNXR63637_i, EC 2.6.1.-
   H(+) + an aminated amine donor + vanillin <-> vanillylamine + a deaminated amine donor  (intracellular)
   Genes: MetaCyc_GHU9_352_MONOMER or MetaCyc_GHU9_2131_MONOMER

209. MNXR63614_i, EC 6.3.5.11
   2 H2O + 2 ATP + 2 L-glutamine zwitterion + cobyrinate <-> 3 H(+) + 2 ADP + 2 L-glutamate + 2 phosphate + cob(II)yrinic acid a,c diamide(4-)  (intracellular)
   Genes: MetaCyc_GHU9_51_MONOMER or MetaCyc_GHU9_470_MONOMER or MetaCyc_GHU9_1308_MONOMER or MetaCyc_GHU9_1361_MONOMER or MetaCyc_GHU9_1693_MONOMER

210. MNXR62101_i, EC 1.16.8.1
   3 H(+) + flavin mononucleotide + 2 cob(I)yrinate a,c-diamide <-> FMNH2 + 2 cob(II)yrinic acid a,c diamide(4-)  (intracellular)
   Genes: MetaCyc_GHU9_2646_MONOMER

211. nitrilotriacetate,FMNH2:oxygen oxidoreductase (glyoxylate-forming), EC 1.14.14.10
   H2O + ammoniodiacetate + flavin mononucleotide + glyoxylate <-> FMNH2 + dioxygen + nitrilotriacetate  (intracellular)
   Genes: MetaCyc_GHU9_1792_MONOMER

212. MNXR55404_i, EC 1.14.14.5
   H(+) + H2O + glycolaldehyde + flavin mononucleotide + HSO(3)(-) <-> 2-hydroxyethane-1-sulfonate + FMNH2 + dioxygen  (intracellular)
   Genes: MetaCyc_GHU9_1796_MONOMER

213. MNXR55407_i, EC 1.14.14.5
   H(+) + butanal + H2O + flavin mononucleotide + HSO(3)(-) <-> FMNH2 + dioxygen + butane-1-sulfonate  (intracellular)

214. MNXR23444_i, EC 1.14.99.40
   H(+) + NADH(2-) + FMNH2 + dioxygen <-> 5,6-dimethylbenzimidazole + D-erythrose 4-phosphate(2-) + unknown + NAD(+)  (intracellular)
   Genes: MetaCyc_GHU9_2646_MONOMER

215. MNXR24134_i
   selenophosphate + tRNA containing 5-methylaminomethyl-2-thiouridylate <-> tRNA containing 5-methylaminomethyl-2-selenouridine + unknown  (intracellular)
   Genes: MetaCyc_GHU9_2449_MONOMER

216. MNXR26379_i, EC 1.17.1.4
   2 H(+) + NADH(2-) + urate <-> 9H-xanthine + H2O + NAD(+)  (intracellular)

217. MNXR64148_i, EC 1.2.1.-
   H2O + fatty aldehyde + NAD(+) <-> 2 H(+) + NADH(2-) + a straight chain 2,3,4-saturated fatty acid  (intracellular)
   Genes: MetaCyc_GHU9_357_MONOMER

218. MNXR61443_i, EC 1.1.1.178
   H(+) + NADH(2-) + 2-methylacetoacetyl-CoA(4-) <-> 2-methyl-3-hydroxybutyryl-CoA + NAD(+)  (intracellular)
   Genes: MetaCyc_GHU9_272_MONOMER

219. MNXR64201_i, EC 4.2.1.17
   H2O + 2-methylbut-2-enoyl-CoA <-> 2-methyl-3-hydroxybutyryl-CoA  (intracellular)
   Genes: MetaCyc_GHU9_224_MONOMER or MetaCyc_GHU9_325_MONOMER or MetaCyc_GHU9_610_MONOMER or MetaCyc_GHU9_998_MONOMER or MetaCyc_GHU9_1010_MONOMER or MetaCyc_GHU9_1012_MONOMER or MetaCyc_GHU9_1589_MONOMER or MetaCyc_GHU9_1943_MONOMER or MetaCyc_GHU9_2850_MONOMER or MetaCyc_GHU9_4125_MONOMER or MetaCyc_GHU9_221_MONOMER or MetaCyc_GHU9_275_MONOMER or MetaCyc_GHU9_1013_MONOMER or MetaCyc_GHU9_1909_MONOMER or MetaCyc_GHU9_2160_MONOMER or MetaCyc_GHU9_2306_MONOMER or MetaCyc_GHU9_2620_MONOMER or MetaCyc_GHU9_3541_MONOMER or MetaCyc_GHU9_3555_MONOMER or MetaCyc_GHU9_3889_MONOMER

220. MNXR20704_i, EC 1.2.1.3
   H2O + octanal + NAD(+) <-> 2 H(+) + NADH(2-) + octanoate  (intracellular)
   Genes: MetaCyc_GHU9_48_MONOMER or MetaCyc_GHU9_218_MONOMER or MetaCyc_GHU9_454_MONOMER or MetaCyc_GHU9_883_MONOMER or MetaCyc_GHU9_1028_MONOMER or MetaCyc_GHU9_2902_MONOMER or MetaCyc_GHU9_3268_MONOMER or MetaCyc_GHU9_357_MONOMER

221. RXN66-479
   phytenal: C20H38O + NAD(+) + H2O <-> phytenate: C20H37O2 + NADH(2-) + 2 H(+)  (intracellular)
   Genes: MetaCyc_GHU9_357_MONOMER

222. MNXR62414_i, EC 1.2.1.3
   2 H(+) + NADH(2-) + (2-trans-6-trans)-farnesoate <-> (2E,6E)-farnesal + H2O + NAD(+)  (intracellular)

223. MNXR64144_i, EC 1.2.1.-
   H2O + fatty aldehyde + NAD(+) <-> 2 H(+) + NADH(2-) + a 2,3,4-saturated fatty acid  (intracellular)

224. MNXR64197_i, EC 3.1.2.2
   H2O + a 2,3,4-saturated fatty acyl CoA <-> H(+) + CoA + a 2,3,4-saturated fatty acid  (intracellular)
   Genes: MetaCyc_GHU9_1000_MONOMER

225. MNXR22320_i, EC 1.1.1.35
   H(+) + NADH(2-) + 3,24-dioxocholest-4-en-26-oyl-CoA <-> NAD(+) + 24-hydroxy-3-oxocholest-4-en-26-oyl-CoA  (intracellular)
   Genes: MetaCyc_GHU9_2412_MONOMER or MetaCyc_GHU9_2624_MONOMER or MetaCyc_GHU9_2787_MONOMER

226. MNXR24001_i, EC 1.2.1.3
   H2O + NAD(+) + 3-dimethylsulfoniopropionaldehyde <-> 2 H(+) + NADH(2-) + S,S-dimethyl-beta-propiothetin  (intracellular)
   Genes: MetaCyc_GHU9_357_MONOMER

227. Dihydrolipoamide:NAD+ oxidoreductase, EC 1.8.1.4
   H(+) + NADH(2-) + lipoamide <-> (R)-dihydrolipoamide + NAD(+)  (intracellular)
   Genes: MetaCyc_GHU9_2236_MONOMER or MetaCyc_GHU9_181_MONOMER or MetaCyc_GHU9_2343_MONOMER

228. MNXR22324_i, EC 1.1.1.35
   H(+) + NADH(2-) + 3,22-dioxochol-4-en-24-oyl-CoA <-> NAD(+) + 22-hydroxy-3-oxochol-4-en-24-oyl-CoA  (intracellular)
   Genes: MetaCyc_GHU9_2412_MONOMER or MetaCyc_GHU9_2624_MONOMER or MetaCyc_GHU9_2787_MONOMER

229. MNXR22918_i, EC 1.8.1.4
   H(+) + NADH(2-) + an [apo BCAA dehydrogenase E2 protein] N6-lipoyl-L-lysine <-> an [apo BCAA dehydrogenase E2 protein] N6-dihydrolipoyl-L-lysine + NAD(+)  (intracellular)
   Genes: MetaCyc_GHU9_181_MONOMER or MetaCyc_GHU9_2343_MONOMER

230. MNXR19382_i, EC 2.3.1.168
   isobutyryl-CoA + an [apo BCAA dehydrogenase E2 protein] N6-dihydrolipoyl-L-lysine <-> an [apo BCAA dehydrogenase E2 protein] N6-S-[2-methylpropanoyl]dihydrolipoyl-L-lysine + CoA  (intracellular)

231. MNXR61463_i, EC 1.2.4.4
   H(+) + 3-methyl-2-oxobutanoate + an [apo BCAA dehydrogenase E2 protein] N6-lipoyl-L-lysine <-> an [apo BCAA dehydrogenase E2 protein] N6-S-[2-methylpropanoyl]dihydrolipoyl-L-lysine + CO(2)  (intracellular)
   Genes: MetaCyc_GHU9_3597_MONOMER

232. R03758, EC 1.1.1.103
   2 H(+) + L-2-amino-3-oxobutanoate <-> ammonioacetone + CO(2)  (intracellular)

233. MNXR24112_i, EC 1.2.4.1
   H(+) + pyruvate + a [pyruvate dehydrogenase E2 protein] N6-lipoyl-L-lysine <-> CO(2) + a [pyruvate dehydrogenase E2 protein] N6-S-acetyldihydrolipoyl-L-lysine  (intracellular)
   Genes: MetaCyc_GHU9_2234_MONOMER or MetaCyc_GHU9_389_MONOMER or MetaCyc_GHU9_3698_MONOMER or MetaCyc_GHU9_4022_MONOMER

234. MNXR24111_i, EC 2.3.1.12
   CoA + a [pyruvate dehydrogenase E2 protein] N6-S-acetyldihydrolipoyl-L-lysine <-> a [pyruvate dehydrogenase E2 protein] N6-dihydrolipoyl-L-lysine + acetyl-CoA(4-)  (intracellular)
   Genes: MetaCyc_GHU9_2234_MONOMER

235. MNXR24110_i, EC 1.8.1.4
   H(+) + NADH(2-) + a [pyruvate dehydrogenase E2 protein] N6-lipoyl-L-lysine <-> a [pyruvate dehydrogenase E2 protein] N6-dihydrolipoyl-L-lysine + NAD(+)  (intracellular)
   Genes: MetaCyc_GHU9_2234_MONOMER or MetaCyc_GHU9_181_MONOMER or MetaCyc_GHU9_2343_MONOMER

236. MNXR22555_i, EC 1.2.1.3
   H2O + D-glyceraldehyde 3-phosphate + NAD(+) <-> 2 H(+) + NADH(2-) + 3-phospho-D-glycerate  (intracellular)
   Genes: MetaCyc_GHU9_357_MONOMER

237. MNXR22917_i, EC 1.8.1.4
   H(+) + NADH(2-) + a [2-oxoglutarate dehydrogenase E2 protein] N6-lipoyl-L-lysine <-> a [2-oxoglutarate dehydrogenase E2 protein] N6-dihydrolipoyl-L-lysine + NAD(+)  (intracellular)
   Genes: MetaCyc_GHU9_181_MONOMER or MetaCyc_GHU9_2343_MONOMER

238. MNXR61473_i, EC 1.8.1.4
   H(+) + NADH(2-) + a [lipoyl-carrier protein] N6-lipoyl-L-lysine <-> a [lipoyl-carrier protein] N6-dihydrolipoyl-L-lysine + NAD(+)  (intracellular)
   Genes: MetaCyc_GHU9_2236_MONOMER or MetaCyc_GHU9_181_MONOMER or MetaCyc_GHU9_2343_MONOMER

239. MNXR22345_i, EC 1.1.1.35
   H(+) + NADH(2-) + 3-[(3aS,4S,5R,7aS)-5-hydroxy-7a-methyl-1-oxo-octahydro-1H-inden-4-yl]-3-oxopropanoyl-CoA <-> NAD(+) + 3-[(3aS,4S,5R,7aS)-5-hydroxy-7a-methyl-1-oxo-octahydro-1H-inden-4-yl]-3-hydroxypropanoyl-CoA  (intracellular)
   Genes: MetaCyc_GHU9_2412_MONOMER or MetaCyc_GHU9_2624_MONOMER or MetaCyc_GHU9_2787_MONOMER

240. MNXR22344_i, EC 4.2.1.-
   H2O + (2E)-3-[(3aS,4S,5R,7aS)-5-hydroxy-7a-methyl-1-oxo-octahydro-1H-inden-4-yl]prop-2-enoyl-CoA <-> 3-[(3aS,4S,5R,7aS)-5-hydroxy-7a-methyl-1-oxo-octahydro-1H-inden-4-yl]-3-hydroxypropanoyl-CoA  (intracellular)

241. MNXR62675_i, EC 1.2.1.-
   H(+) + NADH(2-) + propanoyl-CoA <-> CoA + NAD(+) + propanal  (intracellular)
   Genes: MetaCyc_GHU9_457_MONOMER

242. MNXR21331_i, EC 1.1.1.35
   H(+) + NADH(2-) + 4-hydroxybenzoyl-acetyl-CoA <-> 3-(4-hydroxyphenyl)-3-hydroxy-propionyl-CoA + NAD(+)  (intracellular)
   Genes: MetaCyc_GHU9_2412_MONOMER or MetaCyc_GHU9_2624_MONOMER or MetaCyc_GHU9_2787_MONOMER

243. MNXR21330_i, EC 4.2.1.17
   H2O + 4-coumaroyl-CoA <-> 3-(4-hydroxyphenyl)-3-hydroxy-propionyl-CoA  (intracellular)
   Genes: MetaCyc_GHU9_224_MONOMER or MetaCyc_GHU9_325_MONOMER or MetaCyc_GHU9_610_MONOMER or MetaCyc_GHU9_998_MONOMER or MetaCyc_GHU9_1010_MONOMER or MetaCyc_GHU9_1012_MONOMER or MetaCyc_GHU9_1589_MONOMER or MetaCyc_GHU9_1943_MONOMER or MetaCyc_GHU9_2850_MONOMER or MetaCyc_GHU9_4125_MONOMER or MetaCyc_GHU9_221_MONOMER or MetaCyc_GHU9_275_MONOMER or MetaCyc_GHU9_1013_MONOMER or MetaCyc_GHU9_1909_MONOMER or MetaCyc_GHU9_2160_MONOMER or MetaCyc_GHU9_2306_MONOMER or MetaCyc_GHU9_2620_MONOMER or MetaCyc_GHU9_3541_MONOMER or MetaCyc_GHU9_3555_MONOMER or MetaCyc_GHU9_3889_MONOMER

244. MNXR62629_i, EC 1.1.1.35
   H(+) + NADH(2-) + 3-oxohexanoyl-CoA <-> (S)-3-hydroxyhexanoyl-CoA + NAD(+)  (intracellular)
   Genes: MetaCyc_GHU9_2412_MONOMER or MetaCyc_GHU9_2624_MONOMER or MetaCyc_GHU9_2787_MONOMER

245. MNXR62610_i, EC 1.1.1.35
   H(+) + NADH(2-) + 3-oxodecanoyl-CoA <-> (S)-3-hydroxydecanoyl-CoA + NAD(+)  (intracellular)
   Genes: MetaCyc_GHU9_2412_MONOMER or MetaCyc_GHU9_2624_MONOMER or MetaCyc_GHU9_2787_MONOMER

246. MNXR61444_i, EC 1.1.1.211, 1.1.1.35
   H(+) + NADH(2-) + 3-oxo-fatty acyl-CoA(4-) <-> a (3S)-3-hydroxyacyl-CoA + NAD(+)  (intracellular)
   Genes: MetaCyc_GHU9_2412_MONOMER or MetaCyc_GHU9_2624_MONOMER or MetaCyc_GHU9_2787_MONOMER

247. MNXR20333_i, EC 4.2.1.17, 4.2.1.74
   H2O + a trans-2-enoyl-CoA <-> a (3S)-3-hydroxyacyl-CoA  (intracellular)
   Genes: MetaCyc_GHU9_224_MONOMER or MetaCyc_GHU9_325_MONOMER or MetaCyc_GHU9_610_MONOMER or MetaCyc_GHU9_998_MONOMER or MetaCyc_GHU9_1010_MONOMER or MetaCyc_GHU9_1012_MONOMER or MetaCyc_GHU9_1589_MONOMER or MetaCyc_GHU9_1943_MONOMER or MetaCyc_GHU9_2850_MONOMER or MetaCyc_GHU9_4125_MONOMER or MetaCyc_GHU9_221_MONOMER or MetaCyc_GHU9_275_MONOMER or MetaCyc_GHU9_1013_MONOMER or MetaCyc_GHU9_1909_MONOMER or MetaCyc_GHU9_2160_MONOMER or MetaCyc_GHU9_2306_MONOMER or MetaCyc_GHU9_2620_MONOMER or MetaCyc_GHU9_3541_MONOMER or MetaCyc_GHU9_3555_MONOMER or MetaCyc_GHU9_3889_MONOMER